Pathway: Alanine, aspartate and glutamate metabolism - Corynebacterium pseudotuberculosis 316
KEGG pathway cpg00250
Organism: Corynebacterium pseudotuberculosis 316 (Prokaryotes > Bacteria > Actinomycetota > Corynebacterium)
Projected from a reference pathway through KEGG orthologs, so not all of it need apply to this organism.
Class: Metabolism > Amino acid metabolism

Reactions
* Succinate semialdehyde => Succinate. Succinate semialdehyde + NAD+ + H2O <=> Succinate + NADH + H+ (R00713, EC 1.2.1.16). Catalysed by succinate-semialdehyde dehydrogenase / glutarate-semialdehyde dehydrogenase: CP316_03340, CP316_09985.
* Succinate semialdehyde => Succinate. Succinate semialdehyde + NADP+ + H2O <=> Succinate + NADPH + H+ (R00714, EC 1.2.1.16, 1.2.1.79). Catalysed by succinate-semialdehyde dehydrogenase / glutarate-semialdehyde dehydrogenase: CP316_03340, CP316_09985.
* L-Glutamate <=> Ammonia + 2-Oxoglutarate. L-Glutamate + NADP+ + H2O <=> 2-Oxoglutarate + Ammonia + NADPH + H+ (R00248, EC 1.4.1.4). Catalysed by glutamate dehydrogenase (NADP+): CP316_06930.
* L-Glutamate => L-Glutamine. ATP + L-Glutamate + Ammonia <=> ADP + Orthophosphate + L-Glutamine (R00253, EC 6.3.1.2). Catalysed by glutamine synthetase: glnA (CP316_07445), CP316_07565.
* L-Glutamine => Ammonia + L-Glutamate. L-Glutamine + H2O <=> L-Glutamate + Ammonia (R00256, EC 3.5.1.2, 6.3.5.5). Catalysed by carbamoyl-phosphate synthase large subunit: carB (CP316_05845); carbamoyl-phosphate synthase small subunit: carA (CP316_05850); phosphoribosylformylglycinamidine synthase subunit PurQ / glutaminase: purQ (CP316_08960).
* L-Glutamine => Carbamoyl phosphate. 2 ATP + L-Glutamine + HCO3- + H2O <=> 2 ADP + Orthophosphate + L-Glutamate + Carbamoyl phosphate (R00575, EC 6.3.5.5). Catalysed by carbamoyl-phosphate synthase large subunit: carB; carbamoyl-phosphate synthase small subunit: carA.
* L-Glutamine => D-Glucosamine 6-phosphate. L-Glutamine + D-Fructose 6-phosphate <=> L-Glutamate + D-Glucosamine 6-phosphate (R00768, EC 2.6.1.16). Catalysed by glutamine---fructose-6-phosphate transaminase (isomerizing): glmS (CP316_07710).
* L-Glutamine => 5-Phosphoribosylamine. 5-Phosphoribosylamine + Diphosphate + L-Glutamate <=> L-Glutamine + 5-Phospho-alpha-D-ribose 1-diphosphate + H2O (R01072, EC 2.4.2.14). Catalysed by amidophosphoribosyltransferase: CP316_08930.
* L-Alanine <=> Pyruvate. L-Alanine + 2-Oxoglutarate <=> Pyruvate + L-Glutamate (R00258, EC 2.6.1.2). Catalysed by alanine-synthesizing transaminase: CP316_09940.
* Pyruvate => L-Alanine. L-Alanine + NAD+ + H2O <=> Pyruvate + Ammonia + NADH + H+ (R00396, EC 1.4.1.1). Catalysed by alanine dehydrogenase: ald (CP316_06925).
* L-Asparagine => L-Aspartate. L-Asparagine + H2O <=> L-Aspartate + Ammonia (R00485, EC 3.5.1.1). Catalysed by L-asparaginase: CP316_01925, CP316_07135.
* L-Aspartate => Fumarate. L-Aspartate <=> Fumarate + Ammonia (R00490, EC 4.3.1.1). Catalysed by aspartate ammonia-lyase: aspA (CP316_05410).
* L-Aspartate <=> L-Asparagine. ATP + L-Aspartate + L-Glutamine + H2O <=> AMP + Diphosphate + L-Asparagine + L-Glutamate (R00578, EC 6.3.5.4). Catalysed by asparagine synthase (glutamine-hydrolysing): asnB (CP316_07355).
* L-Aspartate => N6-(1,2-Dicarboxyethyl)-AMP. GTP + IMP + L-Aspartate <=> GDP + Orthophosphate + N6-(1,2-Dicarboxyethyl)-AMP (R01135, EC 6.3.4.4). Catalysed by adenylosuccinate synthase: CP316_09565.
* N6-(1,2-Dicarboxyethyl)-AMP => Fumarate. N6-(1,2-Dicarboxyethyl)-AMP <=> Fumarate + AMP (R01083, EC 4.3.2.2). Catalysed by adenylosuccinate lyase: CP316_08990.
* L-Aspartate => N-Carbamoyl-L-aspartate. Carbamoyl phosphate + L-Aspartate <=> Orthophosphate + N-Carbamoyl-L-aspartate (R01397, EC 2.1.3.2). Catalysed by aspartate carbamoyltransferase catalytic subunit: CP316_05860.
* L-Aspartate => N-(L-Arginino)succinate. ATP + L-Citrulline + L-Aspartate <=> AMP + Diphosphate + N-(L-Arginino)succinate (R01954, EC 6.3.4.5). Catalysed by argininosuccinate synthase: CP316_04970.
* N-(L-Arginino)succinate => Fumarate. N-(L-Arginino)succinate <=> Fumarate + L-Arginine (R01086, EC 4.3.2.1). Catalysed by argininosuccinate lyase: argH (CP316_04975).
